Cardiolipin Biosynthesis CL(i-13:0/i-20:0/23:0/25:0) (SMP0528176)

Organism: Mus musculus
Category: Metabolite Pathway / Metabolic

Summary
Cardiolipin (CL) is an important component of the inner mitochondrial membrane where it constitutes about 20% of the total lipid composition. It is essential for the optimal function of numerous enzymes that are involved in mitochondrial energy metabolism (Wikipedia). Cardiolipin biosynthesis occurs mainly in the mitochondria, but there also exists an alternative synthesis route for CDP-diacylglycerol that takes place in the endoplasmic reticulum. This second route may supplement this pathway. All membrane-localized enzymes are coloured dark green in the image. First, dihydroxyacetone phosphate (or glycerone phosphate) from glycolysis is used by the cytosolic enzyme glycerol-3-phosphate dehydrogenase [NAD(+)] to synthesize sn-glycerol 3-phosphate. Second, the mitochondrial outer membrane enzyme glycerol-3-phosphate acyltransferase esterifies an acyl-group to the sn-1 position of sn-glycerol 3-phosphate to form 1-acyl-sn-glycerol 3-phosphate (lysophosphatidic acid or LPA). Third, the enzyme 1-acyl-sn-glycerol-3-phosphate acyltransferase converts LPA into phosphatidic acid (PA or 1,2-diacyl-sn-glycerol 3-phosphate) by esterifying an acyl-group to the sn-2 position of the glycerol backbone. PA is then transferred to the inner mitochondrial membrane to continue cardiolipin synthesis. Fourth, magnesium-dependent phosphatidate cytidylyltransferase catalyzes the conversion of PA into CDP-diacylglycerol. Fifth, CDP-diacylglycerol--glycerol-3-phosphate 3-phosphatidyltransferase synthesizes phosphatidylglycerophosphate (PGP). Sixth, phosphatidylglycerophosphatase and protein-tyrosine phosphatase dephosphorylates PGP to form phosphatidylglycerol (PG). Last, cardiolipin synthase catalyzes the synthesis of cardiolipin by transferring a phosphatidyl group from a second CDP-diacylglycerol to PG. It requires a divalent metal cation cofactor.

Reactions among these elements
1. Dihydroxyacetone phosphate + NADH => Glycerol 3-phosphate + NAD; enzyme: Glycerol-3-phosphate dehydrogenase [NAD(+)], cytoplasmic (Gpd1)
2. Isotridecanoyl-CoA + Glycerol 3-phosphate => Coenzyme A + LysoPA(i-13:0/0:0); enzyme: Glycerol-3-phosphate acyltransferase
3. LysoPA(i-13:0/0:0) + Isoeicosanoyl-CoA => PA(i-13:0/i-20:0) + Coenzyme A; enzyme: 1-Acyl-sn-glycerol-3-phosphate acyltransferase epsilon
4. Cytidine triphosphate + PA(i-13:0/i-20:0) => Pyrophosphate + CDP-DG(i-13:0/i-20:0); enzyme: Phosphatidate cytidylyltransferase 2
5. CDP-DG(i-13:0/i-20:0) + Glycerol 3-phosphate => PGP(i-13:0/i-20:0) + Cytidine monophosphate; enzyme: CDP-diacylglycerol--glycerol-3-phosphate 3-phosphatidyltransferase, mitochondrial

Proteins
Glycerol-3-phosphate dehydrogenase [NAD(+)], cytoplasmic (Gpd1, P13707); Glycerol-3-phosphate dehydrogenase [NAD(+)], cytoplasmic (Gpd1, Q5DTS5); 1-Acyl-sn-glycerol-3-phosphate acyltransferase epsilon (Agpat5, Q9D1E8); 1-acyl-sn-glycerol-3-phosphate acyltransferase epsilon (Agpat5, Q8CGN6); Phosphatidate cytidylyltransferase 2 (Cds2, Q99L43); Phosphatidate cytidylyltransferase 2 (Cds2, Q6NSU1); CDP-diacylglycerol--glycerol-3-phosphate 3-phosphatidyltransferase, mitochondrial (Pgs1, Q8BHF7); CDP-diacylglycerol--glycerol-3-phosphate 3-phosphatidyltransferase, mitochondrial (Pgs1, Q8R4R7); Phosphatidylglycerophosphatase and protein-tyrosine phosphatase 1 (Ptpmt1, Q66GT5); Phosphatidylglycerophosphatase and protein-tyrosine phosphatase 1 (Ptpmt1, Q9D622); Glycerol-3-phosphate acyltransferase; Cardiolipin synthase

Genes in the diagram
Gpam, Crls1

Metabolites
CDP-DG(i-13:0/i-20:0); Coenzyme A; Cytidine monophosphate; Cytidine triphosphate; Dihydroxyacetone phosphate; Glycerol 3-phosphate; Hydrogen Ion; Isoeicosanoyl-CoA; Isotridecanoyl-CoA; LysoPA(i-13:0/0:0); NAD; NADH; PA(i-13:0/i-20:0); PG(16:0/16:0); PGP(i-13:0/i-20:0); Phosphate; Pyrophosphate; Water

References
PMID 3027100, PMID 3755721, PMID 3015943, PMID 1721057, PMID 16682971, PMID 16141072